Glyoxylate and dicarboxylate metabolism in an organism or community that the file does not name
Subsystem of Skeletal Muscle ['T3(81448)'] (ACabbia/tissueModels-distance), a genome-scale metabolic model of an organism or community that the file does not name. It holds 4 reactions and 9 genes.
The model file names no subsystems; reactions are grouped by the subsystem or pathway that their identifiers have in BiGG, VMH, KEGG or MetaCyc, so a group may be only a fragment of its pathway.

- glycolate + dioxygen => glyoxylate + hydrogen peroxide in the peroxisome. Glycolate oxidase, peroxisome (EC 1.1.3.15), encoded by HGNC:4809 or HGNC:4810.
- H+ + 3-hydroxypyruvate => CO2 + glycolaldehyde in the cytoplasm. hydroxypyruvate decarboxylase (EC 4.1.1.40), no gene assigned.
- glyoxylate + H2O + NAD(1-) => 2 H+ + NADH(2-) + oxalate(2-) in the cytoplasm. glyoxylate oxidase, encoded by HGNC:19708 or HGNC:21481 or HGNC:28335 or HGNC:30866 or (HGNC:6535 and HGNC:6541) or HGNC:6535 or HGNC:6541 or HGNC:6544.
- H+ + 3-hydroxypyruvate + NADH(2-) => glycerate + NAD(1-) in the cytoplasm. hydroxypyruvate reductase (NADH), encoded by HGNC:19708 or HGNC:21481 or HGNC:28335 or (HGNC:6535 and HGNC:6541) or HGNC:6535 or HGNC:6541 or HGNC:6544.

Genes: HGNC:19708, HGNC:21481, HGNC:28335, HGNC:30866, HGNC:6535, HGNC:6541, HGNC:6544, HGNC:4809, HGNC:4810